SRR9206002.asm1 (Gibbons-Lab/2021_microbiome_course_data): Oxidative Phosphorylation
Organism: an organism or community that the file does not name
27 reactions and 32 genes.
The model file names no subsystems; reactions are grouped by the subsystem or pathway that their identifiers have in BiGG, VMH, KEGG or MetaCyc, so a group may be only a fragment of its pathway.

1. ATP synthase (four protons for one ATP) (periplasm), EC 3.6.3.14
   ADP [cytosol] + 4 H+ [periplasm] + Phosphate [cytosol] <=> ATP [cytosol] + H2O [cytosol] + 3 H+ [cytosol]
   Genes: (k141_25_81 and k141_25_85) or (k141_25_85 and k141_25_86 and k141_25_87)

2. Calcium transport via ABC system, EC 3.6.3.8
   ATP [cytosol] + Calcium [extracellular space] + H2O [cytosol] => ADP [cytosol] + Calcium [cytosol] + H+ [cytosol] + Phosphate [cytosol]
   Genes: k141_36_40

3. Ubiquinol   cytochrome c reductase
   2 Ferricytochrome c C42H52FeN8O6S2 [cytosol] + 2 H+ [cytosol] + Ubiquinol-8 [cytosol] => 2 Ferrocytochrome c C42H53FeN8O6S2 [cytosol] + 2 H+ [periplasm] + Ubiquinone-8 [cytosol]

4. Cytochrome oxidase bd (ubiquinol-8: 2 protons)
   2 H+ [cytosol] + 0.5 O2 [cytosol] + Ubiquinol-8 [cytosol] => H2O [cytosol] + 2 H+ [extracellular space] + Ubiquinone-8 [cytosol]
   Genes: k141_43_30 or k141_43_31 or (k141_43_30 and k141_43_31)

5. Cytochrome oxidase bd (ubiquinol-8: 2 protons) (periplasm)
   2 H+ [cytosol] + 0.5 O2 [cytosol] + Ubiquinol-8 [cytosol] => H2O [cytosol] + 2 H+ [periplasm] + Ubiquinone-8 [cytosol]
   Genes: k141_43_30 and k141_43_31

6. Hydrogenase (ubiquinone-8: 2 protons) (periplasm)
   Hydrogen [cytosol] + 2 H+ [cytosol] + Ubiquinone-8 [cytosol] => 2 H+ [periplasm] + Ubiquinol-8 [cytosol]
   Genes: k141_32_9 or (k141_15_354 and k141_15_355)

7. D-lactate dehydrogenase
   D-Lactate + Ubiquinone-8 => Pyruvate + Ubiquinol-8  (cytosol)
   Genes: k141_43_260

8. Pyruvate oxidase
   H2O + Pyruvate + Ubiquinone-8 => Acetate + CO2 + Ubiquinol-8  (cytosol)
   Genes: k141_36_36

9. NADH dehydrogenase (ubiquinone-8 & 3 protons) (periplasm), EC 1.6.5.3
   4 H+ [cytosol] + NADH [cytosol] + Ubiquinone-8 [cytosol] => 3 H+ [periplasm] + NAD+ [cytosol] + Ubiquinol-8 [cytosol]
   Genes: (k141_32_9 and k141_43_111 and k141_43_113 and k141_43_115 and k141_43_117 and k141_43_119 and k141_43_120 and k141_43_176) or (k141_32_9 and k141_43_111 and k141_43_113 and k141_43_114 and k141_43_117 and k141_43_118 and k141_43_119 and k141_43_121 and k141_43_176) or (k141_32_9 and k141_43_111 and k141_43_113 and k141_43_114 and k141_43_115 and k141_43_117 and k141_43_119 and k141_43_120 and k141_43_121 and k141_43_176) or (k141_32_9 and k141_43_111 and k141_43_113 and k141_43_114 and k141_43_115 and k141_43_117 and k141_43_118 and k141_43_119 and k141_43_120 and k141_43_121 and k141_43_176)

10. NADH dehydrogenase (ubiquinone-8 )
   H+ + NADH + Ubiquinone-8 => NAD+ + Ubiquinol-8  (cytosol)
   Genes: k141_15_31 or k141_43_121 or (k141_32_10 and k141_32_9 and k141_43_113 and k141_43_114 and k141_43_115 and k141_43_117 and k141_43_118 and k141_43_119 and k141_43_120 and k141_43_121 and k141_43_176)

11. NADPH Quinone Reductase (Ubiquinone-8)
   H+ + NADPH + Ubiquinone-8 => NADP+ + Ubiquinol-8  (cytosol)
   Genes: k141_15_31

12. Polyphosphate kinase
   ATP + Phosphate => ADP + Diphosphate  (cytosol)
   Genes: k141_25_115 or k141_7_42

13. Polyphosphate kinase
   ATP + Diphosphate => ADP + Inorganic triphosphate  (cytosol)
   Genes: k141_25_115 or k141_7_42

14. Succinate dehydrogenase (irreversible)
   Ubiquinone-8 + Succinate => Fumarate + Ubiquinol-8  (cytosol)
   Genes: k141_41_68

15. Thioredoxin reductase (NADPH), EC 1.6.4.5, 1.8.1.9
   H+ + NADPH + Oxidized thioredoxin => NADP+ + Reduced thioredoxin  (cytosol)
   Genes: k141_16_120 or k141_1_16 or (k141_16_120 and k141_1_16)

16. Cytochrome oxidase bd (menaquinol-8: 2 protons) (periplasm)
   2 H+ [cytosol] + Menaquinol 8 [cytosol] + 0.5 O2 [cytosol] => H2O [cytosol] + 2 H+ [periplasm] + Menaquinone 8 [cytosol]
   Genes: (k141_43_30 and k141_43_31) or (k141_43_30 and k141_43_31 and k141_8_173 and k141_8_174)

17. Hydrogenase (menaquinone8: 2 protons) (periplasm)
   Hydrogen [cytosol] + 2 H+ [cytosol] + Menaquinone 8 [cytosol] => 2 H+ [periplasm] + Menaquinol 8 [cytosol]
   Genes: k141_15_354 and k141_15_355

18. Quinol monooxygenase (menaquinol 8)
   Menaquinol 8 + 2 O2 => 2 H+ + Menaquinone 8 + 2 Superoxide anion  (cytosol)

19. NADH dehydrogenase (menaquinone-8 & 0 protons)
   H+ + Menaquinone 8 + NADH => Menaquinol 8 + NAD+  (cytosol)
   Genes: k141_15_31 or (k141_32_9 and k141_43_111 and k141_43_113 and k141_43_114 and k141_43_115 and k141_43_117 and k141_43_118 and k141_43_119 and k141_43_121 and k141_43_176) or (k141_32_10 and k141_32_9 and k141_43_113 and k141_43_114 and k141_43_115 and k141_43_117 and k141_43_118 and k141_43_119 and k141_43_120 and k141_43_121 and k141_43_176)

20. Thiosulfate Dehydrogenase menaquinone 8  periplasm
   2 H+ [periplasm] + Menaquinol 8 [cytosol] + Thiosulfate [periplasm] => Hydrogen sulfide [periplasm] + 2 H+ [cytosol] + Menaquinone 8 [cytosol] + Sulfite [periplasm]
   Genes: k141_17_74

21. NADH dehydrogenase (menaquinone-8 & 3 protons) (periplasm), EC 1.6.5.3
   4 H+ [cytosol] + Menaquinone 8 [cytosol] + NADH [cytosol] => 3 H+ [periplasm] + Menaquinol 8 [cytosol] + NAD+ [cytosol]
   Genes: (k141_32_9 and k141_43_111 and k141_43_113 and k141_43_115 and k141_43_117 and k141_43_119 and k141_43_120 and k141_43_176) or (k141_32_9 and k141_43_111 and k141_43_113 and k141_43_114 and k141_43_115 and k141_43_117 and k141_43_119 and k141_43_120 and k141_43_121 and k141_43_176) or (k141_32_9 and k141_43_111 and k141_43_113 and k141_43_114 and k141_43_115 and k141_43_117 and k141_43_118 and k141_43_119 and k141_43_120 and k141_43_121 and k141_43_176)

22. Hydrogenase (Demethylmenaquinone-8: 2 protons) (periplasm), EC 1.18.99.1
   2-Demethylmenaquinone 8 [cytosol] + Hydrogen [cytosol] + 2 H+ [cytosol] => 2-Demethylmenaquinol 8 [cytosol] + 2 H+ [periplasm]
   Genes: k141_15_354 and k141_15_355

23. Tetrathionate Dehydrogenase Demethylmenaquinol 8 periplasm
   2-Demethylmenaquinol 8 [cytosol] + Tetrathionate [periplasm] => 2-Demethylmenaquinone 8 [cytosol] + 2 H+ [periplasm] + 2 Thiosulfate [periplasm]

24. NADH dehydrogenase (demethylmenaquinone-8 & 3 protons) (periplasm), EC 1.6.5.3
   2-Demethylmenaquinone 8 [cytosol] + 4 H+ [cytosol] + NADH [cytosol] => 2-Demethylmenaquinol 8 [cytosol] + 3 H+ [periplasm] + NAD+ [cytosol]
   Genes: (k141_32_9 and k141_43_111 and k141_43_113 and k141_43_115 and k141_43_117 and k141_43_119 and k141_43_120 and k141_43_176) or (k141_32_9 and k141_43_111 and k141_43_113 and k141_43_114 and k141_43_115 and k141_43_117 and k141_43_119 and k141_43_120 and k141_43_121 and k141_43_176) or (k141_32_9 and k141_43_111 and k141_43_113 and k141_43_114 and k141_43_115 and k141_43_117 and k141_43_118 and k141_43_119 and k141_43_120 and k141_43_121 and k141_43_176)

25. Thiosulfate Dehydrogenase Demethylmenaquinol 8  periplasm
   2-Demethylmenaquinol 8 [cytosol] + 2 H+ [periplasm] + Thiosulfate [periplasm] => 2-Demethylmenaquinone 8 [cytosol] + Hydrogen sulfide [periplasm] + 2 H+ [cytosol] + Sulfite [periplasm]
   Genes: k141_17_74

26. NADH dehydrogenase (demethylmenaquinone-8 & 0 protons)
   2-Demethylmenaquinone 8 + H+ + NADH => 2-Demethylmenaquinol 8 + NAD+  (cytosol)
   Genes: k141_15_31 or (k141_32_9 and k141_43_111 and k141_43_113 and k141_43_114 and k141_43_115 and k141_43_117 and k141_43_118 and k141_43_119 and k141_43_121 and k141_43_176) or (k141_32_10 and k141_32_9 and k141_43_113 and k141_43_114 and k141_43_115 and k141_43_117 and k141_43_118 and k141_43_119 and k141_43_120 and k141_43_121 and k141_43_176)

27. Thiosulfate Dehydrogenase ubiquinone 8  periplasm
   2 H+ [periplasm] + Ubiquinol-8 [cytosol] + Thiosulfate [periplasm] => Hydrogen sulfide [periplasm] + 2 H+ [cytosol] + Ubiquinone-8 [cytosol] + Sulfite [periplasm]
   Genes: k141_17_74